One subsystem of AGORA2 Streptococcus mutans TCI 219, a genome-scale metabolic model of Streptococcus mutans TCI 219, version 2.01: 8 reactions and 9 genes.

- 2-(Acetamidomethylene)succinate + 2 Water + proton => Acetate + Carbon dioxide + Ammonium + Succinic semialdehyde in the cytosol. 2-(Acetamidomethylene)succinate amidohydrolase (deaminating,decarboxylating), encoded by I6L88_RS07435.
- D-Erythrose 4-phosphate + Water + Nicotinamide adenine dinucleotide <=> 4-Phospho-D-erythronate + 2 proton + Nicotinamide adenine dinucleotide - reduced in the cytosol. Erythrose 4-phosphate dehydrogenase (EC 1.2.1.72), encoded by KA5_RS0101500.
- Glyceraldehyde 3-phosphate + L-glutamine + D-ribulose 5-phosphate(2-) => L-glutamate + 3 Water + proton + hydrogenphosphate + Pyridoxal 5-phosphate in the cytosol. Pyridoxine biosynthesis glutamine amidotransferase (EC 2.4.2.-), no gene assigned.
- L-glutamate + 2-Oxo-3-hydroxy-4-phosphobutanoate <=> 2-Oxoglutarate + O-Phospho-4-hydroxy-L-threonine in the cytosol. O-Phospho-4-hydroxy-L-threonine:2-oxoglutarate aminotransferase (EC 2.6.1.52), encoded by WP_002268999.1 or KA5_RS0107110.
- Water + O-Phospho-4-hydroxy-L-threonine => 4-Hydroxy-L-threonine + hydrogenphosphate in the cytosol. 4-Hydroxy-L-threonine synthase (EC 4.2.3.1), encoded by KA5_RS0100305 or WP_002266379.1.
- ATP + Pyridoxamine => ADP + proton + Pyridoxamine 5-phosphate in the cytosol. Pyridoxamine Kinase (EC 2.7.1.35), encoded by KA5_RS0104115 or (KA5_RS0104160 or WP_002262830.1).
- ATP + Pyridoxal => ADP + proton + Pyridoxal 5-phosphate in the cytosol. Pyridoxal Kinase (EC 2.7.1.35), encoded by KA5_RS0104115 or (WP_002262830.1 or KA5_RS0104160).
- ATP + Pyridoxine => ADP + proton + Pyridoxine 5-phosphate in the cytosol. Pyridoxine Kinase (EC 2.7.1.35), encoded by KA5_RS0104115 or (WP_002262830.1 or KA5_RS0104160).

Subsystem: Vitamin B6 metabolism